One subsystem of SRR9220676.asm1 (Gibbons-Lab/2021_microbiome_course_data), a genome-scale metabolic model of an organism or community that the file does not name: 13 reactions and 13 genes.
The model file names no subsystems; reactions are grouped by the subsystem or pathway that their identifiers have in BiGG, VMH, KEGG or MetaCyc, so a group may be only a fragment of its pathway.

- N-Formimidoyl-L-glutamate + H2O -> Formamide + L-Glutamate in the cytosol. Formimidoylglutamase (EC 3.5.3.8), encoded by k141_51_55.
- L-Glutamate + 3-(Imidazol-4-yl)-2-oxopropyl phosphate -> 2-Oxoglutarate + L-Histidinol phosphate in the cytosol. Histidinol-phosphate transaminase (EC 2.6.1.9), encoded by k141_105_286 or k141_123_192 or k141_123_260 or (k141_123_192 and k141_123_260).
- H2O + L-Histidinol phosphate -> L-Histidinol + Phosphate in the cytosol. Histidinol-phosphatase (EC 3.1.3.15), encoded by k141_102_73 or k141_123_458.
- H2O + L-Histidinol + 2 NAD+ -> 3 H+ + L-Histidine + 2 NADH in the cytosol. Histidinol dehydrogenase, cytosol (EC 1.1.1.23), encoded by k141_123_457.
- H2O + L-Histidinol + 2 NAD+ -> 3 H+ + L-Histidine + 2 NADH in the cytosol. Histidinol dehydrogenase (EC 1.1.1.23), encoded by k141_123_457.
- N-Formimidoyl-L-glutamate + 5,6,7,8-Tetrahydrofolate -> 5-Formiminotetrahydrofolate + L-Glutamate in the cytosol. Formimidoyltransferase cyclodeaminase (EC 2.1.2.5, 4.3.1.4), no gene assigned.
- ATP + Alpha-D-Ribose 5-phosphate <-> AMP + H+ + 5-Phospho-alpha-D-ribose 1-diphosphate in the cytosol. Phosphoribosylpyrophosphate synthetase (EC 2.7.6.1), encoded by k141_124_29 or k141_84_73.
- ATP + 5-Phospho-alpha-D-ribose 1-diphosphate -> Diphosphate + 1-(5-Phosphoribosyl)-ATP in the cytosol. ATP phosphoribosyltransferase (EC 2.4.2.17), encoded by k141_123_456.
- H2O + 1-(5-Phosphoribosyl)-ATP -> H+ + Diphosphate + 1-(5-Phosphoribosyl)-AMP in the cytosol. Phosphoribosyl-ATP pyrophosphatase (EC 3.6.1.31), encoded by k141_123_457 or k141_123_459.
- H2O + 1-(5-Phosphoribosyl)-AMP -> 1-(5-Phosphoribosyl)-5-[(5-phosphoribosylamino)methylideneamino]imidazole-4-carboxamide in the cytosol. Phosphoribosyl-AMP cyclohydrolase (EC 3.5.4.19), encoded by k141_123_457 or k141_123_459.
- 1-(5-Phosphoribosyl)-5-[(5-phosphoribosylamino)methylideneamino]imidazole-4-carboxamide <-> 5-[(5-phospho-1-deoxyribulos-1-ylamino)methylideneamino]-1-(5-phosphoribosyl)imidazole-4-carboxamide in the cytosol. 1-(5-phosphoribosyl)-5-[(5-phosphoribosylamino)methylideneamino)imidazole-4-carboxamide isomerase (EC 5.3.1.16), encoded by k141_111_102 or k141_123_193.
- L-Glutamine + 5-[(5-phospho-1-deoxyribulos-1-ylamino)methylideneamino]-1-(5-phosphoribosyl)imidazole-4-carboxamide -> 5-Amino-1-(5-Phospho-D-ribosyl)imidazole-4-carboxamide + D-erythro-1-(Imidazol-4-yl)glycerol 3-phosphate + L-Glutamate + H+ in the cytosol. Imidazole-glycerol-3-phosphate synthase (EC 2.4.2.-, 4.1.3.-), encoded by k141_123_192 or k141_123_193 or (k141_123_192 and k141_123_193).
- D-erythro-1-(Imidazol-4-yl)glycerol 3-phosphate -> H2O + 3-(Imidazol-4-yl)-2-oxopropyl phosphate in the cytosol. Imidazoleglycerol-phosphate dehydratase (EC 4.2.1.19), encoded by k141_123_458.

Subsystem: Histidine metabolism